# Cardiolipin Biosynthesis CL(10:0/i-17:0/22:0/24:0) (SMP0181961, PW183653)

Organism: Homo sapiens
Category: Metabolite Pathway / Metabolic

## Reactions among these elements
1. Dihydroxyacetone phosphate + NADH => Glycerol 3-phosphate + NAD; enzyme: Glycerol-3-phosphate dehydrogenase [NAD(+)], cytoplasmic (GPD1)
2. Decanoyl-CoA + Glycerol 3-phosphate => Coenzyme A + LysoPA(10:0/0:0); enzyme: Glycerol-3-phosphate acyltransferase (GPAM), glycerol-3-phosphate acyltransferase
3. LysoPA(10:0/0:0) + Isoheptadecanoyl-CoA => Coenzyme A + PA(10:0/i-17:0); enzyme: 1-Acyl-sn-glycerol-3-phosphate acyltransferase epsilon

## Proteins
Glycerol-3-phosphate dehydrogenase [NAD(+)], cytoplasmic (GPD1, P21695); 1-Acyl-sn-glycerol-3-phosphate acyltransferase epsilon (AGPAT5, Q9NUQ2); Phosphatidate cytidylyltransferase 2 (CDS2, O95674); CDP-diacylglycerol--glycerol-3-phosphate 3-phosphatidyltransferase, mitochondrial (PGS1, Q32NB8); Phosphatidylglycerophosphatase and protein-tyrosine phosphatase 1 (PTPMT1, Q8WUK0); Cardiolipin synthase (CRLS1, Q9UJA2); Glycerol-3-phosphate acyltransferase

## Genes in the diagram
GPAM

## Metabolites
CDP-DG(22:0/24:0); Coenzyme A; Cytidine monophosphate; Cytidine triphosphate; Decanoyl-CoA; Dihydroxyacetone phosphate; Glycerol 3-phosphate; Hydrogen Ion; Isoheptadecanoyl-CoA; LysoPA(10:0/0:0); NAD; NADH; PA(10:0/i-17:0); PG(16:0/16:0); Phosphate; Pyrophosphate; Water

## Summary
Cardiolipin (CL) is an important component of the inner mitochondrial membrane where it constitutes about 20% of the total lipid composition. It is essential for the optimal function of numerous enzymes that are involved in mitochondrial energy metabolism (Wikipedia). Cardiolipin biosynthesis occurs mainly in the mitochondria, but there also exists an alternative synthesis route for CDP-diacylglycerol that takes place in the endoplasmic reticulum. This second route may supplement this pathway. All membrane-localized enzymes are coloured dark green in the image. First, dihydroxyacetone phosphate (or glycerone phosphate) from glycolysis is used by the cytosolic enzyme glycerol-3-phosphate dehydrogenase [NAD(+)] to synthesize sn-glycerol 3-phosphate. Second, the mitochondrial outer membrane enzyme glycerol-3-phosphate acyltransferase esterifies an acyl-group to the sn-1 position of sn-glycerol 3-phosphate to form 1-acyl-sn-glycerol 3-phosphate (lysophosphatidic acid or LPA). Third, the enzyme 1-acyl-sn-glycerol-3-phosphate acyltransferase converts LPA into phosphatidic acid (PA or 1,2-diacyl-sn-glycerol 3-phosphate) by esterifying an acyl-group to the sn-2 position of the glycerol backbone. PA is then transferred to the inner mitochondrial membrane to continue cardiolipin synthesis. Fourth, magnesium-dependent phosphatidate cytidylyltransferase catalyzes the conversion of PA into CDP-diacylglycerol. Fifth, CDP-diacylglycerol--glycerol-3-phosphate 3-phosphatidyltransferase synthesizes phosphatidylglycerophosphate (PGP). Sixth, phosphatidylglycerophosphatase and protein-tyrosine phosphatase dephosphorylates PGP to form phosphatidylglycerol (PG). Last, cardiolipin synthase catalyzes the synthesis of cardiolipin by transferring a phosphatidyl group from a second CDP-diacylglycerol to PG. It requires a divalent metal cation cofactor.

## References
PMID 16678169, PMID 21173190, PMID 22409430, PMID 16460752, PMID 24549054, PMID 7772607, PMID 14702039, PMID 17974005